Lactobacillus casei strain N87 (Tjmoutinho/Lactobacillus): Inositol phosphate metabolism
Organism: Lacticaseibacillus casei
6 reactions and 6 genes.
The model file names no subsystems; reactions are grouped by the subsystem or pathway that their identifiers have in BiGG, VMH, KEGG or MetaCyc, so a group may be only a fragment of its pathway.

1. 1D-myo-Inositol 1-phosphate phosphohydrolase (rxn00881_c), EC 3.1.3.25
   H2O + Inositol 1-phosphate -> Phosphate + L-Inositol  (cytosol)
   Genes: 1582__SBML_DOT.SBML_DOT__peg_._2601

2. ATP:1D-myo-inositol-1,3,4,6-tetrakisphosphate 5-phosphotransferase (rxn02489_c), EC 2.7.1.140
   ATP + Inositol 1,3,4,6-tetrakisphosphate <-> ADP + Inositol 1,3,4,5,6-pentakisphosphate  (cytosol)
   Genes: 1582__SBML_DOT.SBML_DOT__peg_._1041 or 1582__SBML_DOT.SBML_DOT__peg_._820

3. 1D-myo-Inositol 4-phosphate phosphohydrolase (rxn00882_c), EC 3.1.3.25
   H2O + Inositol 4-phosphate -> Phosphate + L-Inositol  (cytosol)
   Genes: 1582__SBML_DOT.SBML_DOT__peg_._2601

4. 2,4,6/3,5-Pentahydroxycyclohexanone hydro-lyase (rxn02007_c), EC 4.2.1.44
   2-Inosose -> H2O + DKDI  (cytosol)
   Genes: 1582__SBML_DOT.SBML_DOT__peg_._222

5. 3D-(3,5/4)-Trihydroxycyclohexane-1,2-dione acylhydrolase (decyclizing) (rxn12147_c), EC 3.7.1.-, 3.7.1.22
   H2O + DKDI -> H+ + 5-Deoxy glucuronic acid  (cytosol)
   Genes: 1582__SBML_DOT.SBML_DOT__peg_._225

6. 5-Deoxy-glucuranate isomerase (rxn12146_c), EC 5.3.1.-
   5-Deoxy glucuronic acid <-> DKH  (cytosol)
   Genes: 1582__SBML_DOT.SBML_DOT__peg_._227